One subsystem of KBase model GCF_000011245.1, a genome-scale metabolic model of Oceanobacillus iheyensis HTE831: 21 reactions and 13 genes.
The model file names no subsystems; reactions are grouped by the subsystem or pathway that their identifiers have in BiGG, VMH, KEGG or MetaCyc, so a group may be only a fragment of its pathway.

1. Uroporphyrinogen I carboxy-lyase, EC 4.1.1.37
   4 H+ + UroporphyrinogenI <=> 4 CO2 + CoproporphyrinogenI  (cytosol)
   Genes: OB_RS06150

2. 5-aminolevulinate hydro-lyase (adding 5-aminolevulinate and cyclizing; porphobilinogen-forming), EC 4.2.1.24
   2 5-Aminolevulinate => 2 H2O + H+ + Porphobilinogen  (cytosol)
   Genes: OB_RS10630

3. porphobilinogen:(4-[2-carboxyethyl]-3-[carboxymethyl]pyrrol-2-yl)methyltransferase (hydrolysing), EC 2.5.1.61, 4.3.1.8
   H2O + 4 Porphobilinogen => 4 NH3 + Hydroxymethylbilane  (cytosol)
   Genes: OB_RS10640

4. Hydroxymethylbilane hydro-lyase(cyclizing), EC 4.2.1.75
   Hydroxymethylbilane <=> H2O + UroporphyrinogenIII  (cytosol)
   Genes: OB_RS10635

5. Uroporphyrinogen-III carboxy-lyase, EC 4.1.1.37
   4 H+ + UroporphyrinogenIII <=> 4 CO2 + CoproporphyrinogenIII  (cytosol)
   Genes: OB_RS06150

6. Coproporphyrinogen:oxygen oxidoreductase(decarboxylating), EC 1.3.3.3
   O2 + 2 H+ + CoproporphyrinogenIII <=> 2 H2O + 2 CO2 + ProtoporphyrinogenIX  (cytosol)
   Genes: OB_RS10160

7. Protoporphyrinogen-IX:oxygen oxidoreductase, EC 1.3.3.4
   3 O2 + 2 ProtoporphyrinogenIX <=> 6 H2O + 2 Protoporphyrin  (cytosol)
   Genes: OB_RS06160

8. protoheme ferro-lyase (protoporphyrin-forming), EC 4.99.1.1
   Protoporphyrin + Fe2+ <=> Heme + 2 H+  (cytosol)
   Genes: OB_RS06155

9. protoheme IX farnesyltransferase, EC 2.5.1.-
   H2O + Heme + Farnesyldiphosphate <=> PPi + H+ + hemeO  (cytosol)
   Genes: OB_RS07455

10. (S)-4-Amino-5-oxopentanoate 4,5-aminomutase, EC 5.4.3.8
   5-Aminolevulinate <=> L-Glutamate1-semialdehyde  (cytosol)
   Genes: OB_RS04790 and OB_RS10625

11. L-glutamate-semialdehyde: NADP+ oxidoreductase(L-glutamyl-tRNA(Glu)-forming), EC 1.2.1.70
   NADPH + H+ + L-Glutamyl-tRNA-Glu <=> NADP + L-Glutamate1-semialdehyde + tRNA-Glu  (cytosol)
   Genes: OB_RS10650

12. L-Glutamate:tRNA(Glu) ligase (AMP-forming), EC 6.1.1.17, 6.1.1.24
   ATP + L-Glutamate + tRNA-Glu => PPi + AMP + H+ + L-Glutamyl-tRNA-Glu  (cytosol)
   Genes: OB_RS00640

13. Fe(II):oxygen oxidoreductase, EC 1.16.3.1
   O2 + 4 H+ + 4 Fe2+ <=> 2 H2O + 4 fe3  (cytosol)
   Genes: OB_RS08445

14. S-Adenosyl-L-methionine:uroporphyrin-III C-methyltransferase, EC 1.3.1.76
   NAD + Precorrin 2 => NADH + 2 H+ + Sirohydrochlorin  (cytosol)

15. S-Adenosyl-L-methionine:uroporphyrin-III C-methyltransferase, EC 4.99.1.4
   Sirohydrochlorin + Fe2+ => 2 H+ + Siroheme  (cytosol)

16. Nicotinate-nucleotide:dimethylbenzimidazole phospho-D-ribosyltransferase, EC 2.4.2.21
   Nicotinate ribonucleotide + Dimethylbenzimidazole => H+ + Niacin + alpha-Ribazole 5'-phosphate  (cytosol)

17. alpha-ribazole 5-phosphate phosphatase, EC 3.1.3.73
   H2O + alpha-Ribazole 5'-phosphate => Phosphate + alpha-Ribazole  (cytosol)

18. Adenosylcobalamin 5'-phosphate synthase, EC 2.7.8.26
   alpha-Ribazole + Adenosylcobinamide-GDP => H+ + GMP + Calomide  (cytosol)

19. ATP:cobinamide Cobeta-adenosyltransferase, EC 2.5.1.17
   ATP + H+ + Cobinamide => Triphosphate + Adenosyl cobinamide  (cytosol)

20. Adenosyl cobinamide kinase, EC 2.7.1.156
   ATP + Adenosyl cobinamide => ADP + H+ + Adenosyl cobinamide phosphate  (cytosol)

21. Adenosyl cobinamide phosphate guanyltransferase, EC 2.7.7.62
   GTP + Adenosyl cobinamide phosphate => PPi + H+ + Adenosylcobinamide-GDP  (cytosol)

Subsystem: Porphyrin and chlorophyll metabolism